A KEGG organism pathway
Organism: Comamonas piscis (Prokaryotes > Bacteria > Betaproteobacteria > Comamonas)
Projected from a reference pathway through KEGG orthologs, so not all of it need apply to this organism.
Only part of this genome's gene assignments is listed here.

## Reaction sequence 1 (genes listed for only part of it)
(1) D-Fructose 6-phosphate => D-Glucosamine 6-phosphate. L-Glutamine + D-Fructose 6-phosphate <=> L-Glutamate + D-Glucosamine 6-phosphate (R00768, EC 2.6.1.16). Catalysed by glutamine---fructose-6-phosphate transaminase (isomerizing): glmS (HS961_05825).
(2) D-Glucosamine 6-phosphate => alpha-D-Glucosamine 1-phosphate. Reaction R02060.
(3) alpha-D-Glucosamine 1-phosphate => N-Acetyl-alpha-D-glucosamine 1-phosphate. Acetyl-CoA + alpha-D-Glucosamine 1-phosphate <=> CoA + N-Acetyl-alpha-D-glucosamine 1-phosphate (R05332, EC 2.3.1.157). Catalysed by bifunctional UDP-N-acetylglucosamine pyrophosphorylase / glucosamine-1-phosphate N-acetyltransferase: glmU (HS961_05800).
(4) N-Acetyl-alpha-D-glucosamine 1-phosphate => UDP-N-acetyl-alpha-D-glucosamine. UTP + N-Acetyl-alpha-D-glucosamine 1-phosphate <=> Diphosphate + UDP-N-acetyl-alpha-D-glucosamine (R00416, EC 2.7.7.23). Catalysed by bifunctional UDP-N-acetylglucosamine pyrophosphorylase / glucosamine-1-phosphate N-acetyltransferase: glmU.
(5) UDP-N-acetyl-alpha-D-glucosamine => UDP-N-acetyl-3-(1-carboxyvinyl)-D-glucosamine. Reaction R00660.
(6) UDP-N-acetyl-3-(1-carboxyvinyl)-D-glucosamine => UDP-N-acetylmuramate. UDP-N-acetylmuramate + NAD+ <=> UDP-N-acetyl-3-(1-carboxyvinyl)-D-glucosamine + NADH + H+ (R03191, EC 1.3.1.98). Catalysed by UDP-N-acetylmuramate dehydrogenase: murB (HS961_12270). Alternatively: UDP-N-acetylmuramate + NADP+ <=> UDP-N-acetyl-3-(1-carboxyvinyl)-D-glucosamine + NADPH + H+ (R03192, EC 1.3.1.98). Catalysed by UDP-N-acetylmuramate dehydrogenase: murB.

## Reaction sequence 2 (genes listed for only part of it)
(1) D-Glucose 1-phosphate => dTDP-glucose. Reaction R02328.
(2) dTDP-glucose => dTDP-4-oxo-6-deoxy-D-glucose. dTDP-glucose <=> dTDP-4-oxo-6-deoxy-D-glucose + H2O (R06513, EC 4.2.1.46). Catalysed by dTDP-glucose 4,6-dehydratase: rfbB (HS961_22535).
(3) dTDP-4-oxo-6-deoxy-D-glucose <=> dTDP-4-dehydro-beta-L-rhamnose (R06514, EC 5.1.3.13). Catalysed by dTDP-4-dehydrorhamnose 3,5-epimerase: rfbC (HS961_22520).
(4) dTDP-4-dehydro-beta-L-rhamnose => dTDP-L-rhamnose. dTDP-L-rhamnose + NADP+ <=> dTDP-4-dehydro-beta-L-rhamnose + NADPH + H+ (R02777, EC 1.1.1.133). Catalysed by dTDP-4-dehydrorhamnose reductase: rfbD (HS961_22530).

## Reaction sequence 3 (genes listed for only part of it)
(1) D-Ribulose 5-phosphate => D-Arabinose 5-phosphate. Reaction R01530.
(2) D-Arabinose 5-phosphate => 3-Deoxy-D-manno-octulosonate 8-phosphate. 3-Deoxy-D-manno-octulosonate 8-phosphate + Orthophosphate <=> Phosphoenolpyruvate + D-Arabinose 5-phosphate + H2O (R03254, EC 2.5.1.55). Catalysed by 2-dehydro-3-deoxyphosphooctonate aldolase (KDO 8-P synthase): kdsA (HS961_12975).
(3) 3-Deoxy-D-manno-octulosonate 8-phosphate => 3-Deoxy-D-manno-octulosonate. Reaction R03350.
(4) 3-Deoxy-D-manno-octulosonate => CMP-3-deoxy-D-manno-octulosonate. CTP + 3-Deoxy-D-manno-octulosonate <=> Diphosphate + CMP-3-deoxy-D-manno-octulosonate (R03351, EC 2.7.7.38). Catalysed by 3-deoxy-manno-octulosonate cytidylyltransferase (CMP-KDO synthetase): kdsB (HS961_12390).

## Further reactions
* Sedoheptulose 7-phosphate <=> D-glycero-beta-D-manno-Heptose 7-phosphate (R05645, EC 5.3.1.28). Catalysed by D-sedoheptulose 7-phosphate isomerase: HS961_00320.
* GDP-mannose => GDP-4-dehydro-6-deoxy-D-mannose. GDP-mannose <=> GDP-4-dehydro-6-deoxy-D-mannose + H2O (R00888, EC 4.2.1.47). Catalysed by GDPmannose 4,6-dehydratase: gmd (HS961_02865).
* Sedoheptulose 7-phosphate <=> D-glycero-alpha-D-manno-Heptose 7-phosphate (R09769, EC 5.3.1.28). Catalysed by D-sedoheptulose 7-phosphate isomerase: HS961_00320.
* D-Glucose 1-phosphate => UDP-glucose. UTP + D-Glucose 1-phosphate <=> Diphosphate + UDP-glucose (R00289, EC 2.7.7.9). Catalysed by UTP--glucose-1-phosphate uridylyltransferase: galU (HS961_17770).
* UDP-glucuronate => UDP-D-xylose. UDP-glucuronate <=> UDP-D-xylose + CO2 (R01384, EC 4.1.1.35). Catalysed by UDP-glucuronate decarboxylase: HS961_12015.
* UDP-glucuronate <=> UDP-D-galacturonate (R01385, EC 5.1.3.6). Catalysed by UDP-glucuronate 4-epimerase: HS961_05585.
* UDP-N-acetyl-alpha-D-glucosamine <=> UDP-N-acetyl-D-mannosamine (R00420, EC 5.1.3.14). Catalysed by UDP-N-acetylglucosamine 2-epimerase (non-hydrolysing): wecB (HS961_01830), wecB (HS961_10360).
* UDP-glucose <=> UDP-alpha-D-galactose (R00291, EC 5.1.3.2). Catalysed by UDP-glucose 4-epimerase: galE (HS961_03785), galE (HS961_21345).
* alpha-D-Glucose 6-phosphate <=> D-Fructose 6-phosphate (R13199, EC 5.3.1.9). Catalysed by glucose-6-phosphate isomerase: pgi (HS961_06505).

The pathway described above: Biosynthesis of nucleotide sugars - Comamonas piscis
KEGG pathway cpis01250
Class: Pathway map

## Modules complete in this genome
* CMP-KDO biosynthesis, ribulose-5P => CMP-KDO (M00063)
* dTDP-L-Rha biosynthesis, Glc-1P => dTDP-L-Rha (M00793)
* UDP-GlcNAc biosynthesis, prokaryotes, Fru-6P => UDP-GlcNAc (M00909)
* UDP-MurNAc biosynthesis, Fru-6P => UDP-MurNAc (M00995)
* UDP-GlcA/GalA biosynthesis, UDP-Glc => UDP-GlcA => UDP-GalA (M00999)
* UDP-Galf biosynthesis, UDP-Glc => UDP-Galf (M01004)
* GDP-6-deoxy-Tal biosynthesis, GDP-Man => GDP-6-deoxy-Tal (M01019)
